One subsystem of AGORA2 Blautia nov ERR1022295, a genome-scale metabolic model of Blautia nov ERR1022295, version 2.01: 40 reactions and 33 genes.

1. Adenylate Kinase, EC 2.7.4.3
   AMP + ATP <=> 2 ADP  (cytosol)
   Genes: ERR1022295.contigs.RAST.CDS.1394

2. ADPribose Diphosphatase, EC 3.6.1.13
   ADPribose + H2O => AMP + 2 H+ + alpha-D-Ribose 5-phosphate  (cytosol)
   Genes: ERR1022295.contigs.RAST.CDS.173 or ERR1022295.contigs.RAST.CDS.3093

3. Adenylosuccinate Synthase, EC 6.3.4.4
   L-aspartate + GTP + IMP => N6-(1,2-Dicarboxyethyl)-AMP + GDP + 2 H+ + phosphate  (cytosol)
   Genes: ERR1022295.contigs.RAST.CDS.1322

4. 3, 5-Bisphosphate Nucleotidase, EC 3.1.3.7, 3.1.3.97
   H2O + adenosine 3,5-bismonophosphate(4-) => AMP + phosphate  (cytosol)

5. ATPcytidine 5-Phosphotransferase, EC 2.7.1.213, 2.7.1.48
   ATP + Cytidine => ADP + CMP + H+  (cytosol)
   Genes: ERR1022295.contigs.RAST.CDS.1782

6. cytidine kinase (GTP), EC 2.7.1.213, 2.7.1.48
   Cytidine + GTP => CMP + GDP + H+  (cytosol)
   Genes: ERR1022295.contigs.RAST.CDS.1782

7. ITPcytidine 5-phosphotransferase, EC 2.7.4.14
   Cytidine + ITP(3-) => CMP + H+ + IDP(3-)  (cytosol)
   Genes: ERR1022295.contigs.RAST.CDS.2769 or ERR1022295.contigs.RAST.CDS.767 or ERR1022295.contigs.RAST.CDS.2368 or ERR1022295.contigs.RAST.CDS.1729 or ERR1022295.contigs.RAST.CDS.1816

8. Cytidylate Kinase (CMP), EC 2.7.4.14, 2.7.4.25
   ATP + CMP <=> ADP + CDP  (cytosol)
   Genes: ERR1022295.contigs.RAST.CDS.2368 or ERR1022295.contigs.RAST.CDS.767 or ERR1022295.contigs.RAST.CDS.2769 or ERR1022295.contigs.RAST.CDS.1729 or ERR1022295.contigs.RAST.CDS.1816

9. Cytidylate Kinase (dCMP), EC 2.7.4.13, 2.7.4.14, 2.7.4.25
   ATP + dCMP <=> ADP + dCDP  (cytosol)
   Genes: ERR1022295.contigs.RAST.CDS.1729 or ERR1022295.contigs.RAST.CDS.1816 or ERR1022295.contigs.RAST.CDS.2368 or ERR1022295.contigs.RAST.CDS.2769 or ERR1022295.contigs.RAST.CDS.767

10. Deoxyguanylate Kinase (dGMP:ATP), EC 2.7.4.12, 2.7.4.13, 2.7.4.8
   ATP + dGMP <=> ADP + dGDP  (cytosol)
   Genes: ERR1022295.contigs.RAST.CDS.420 or ERR1022295.contigs.RAST.CDS.2338

11. Deoxyuridine Phosphorylase, EC 2.4.2.1, 2.4.2.2, 2.4.2.3, 2.4.2.4
   Deoxyuridine + phosphate <=> 2-Deoxy-D-ribose 1-phosphate + uracil  (cytosol)
   Genes: ERR1022295.contigs.RAST.CDS.325

12. IMP Dehydrogenase, EC 1.1.1.205
   H2O + IMP + NAD+ => H+ + NADH + Xanthosine 5-phosphate  (cytosol)
   Genes: ERR1022295.contigs.RAST.CDS.144 or ERR1022295.contigs.RAST.CDS.301

13. GMP Synthase, EC 6.3.5.2
   ATP + L-glutamine + H2O + Xanthosine 5-phosphate => AMP + L-glutamate + GMP + 2 H+ + Diphosphate  (cytosol)
   Genes: ERR1022295.contigs.RAST.CDS.1202

14. Guanylate Kinase (GMP:ATP), EC 2.7.4.8
   ATP + GMP <=> ADP + GDP  (cytosol)
   Genes: ERR1022295.contigs.RAST.CDS.2338 or ERR1022295.contigs.RAST.CDS.420

15. guanylate kinase (GMPdATP), EC 2.7.4.8
   dATP + GMP <=> dADP + GDP  (cytosol)
   Genes: ERR1022295.contigs.RAST.CDS.2338 or ERR1022295.contigs.RAST.CDS.420

16. ATP:AMP Phosphotransferase Ec:2.7.4.11
   ATP + dAMP(2-) <=> ADP + dADP  (cytosol)
   Genes: ERR1022295.contigs.RAST.CDS.1394

17. 5-Nucleotidase (GMP), EC 3.1.3.5
   GMP + H2O => Guanosine + phosphate  (cytosol)
   Genes: ERR1022295.contigs.RAST.CDS.2034 or ERR1022295.contigs.RAST.CDS.2033 or ERR1022295.contigs.RAST.CDS.1031

18. 5-Nucleotidase (XMP), EC 3.1.3.5
   H2O + Xanthosine 5-phosphate => phosphate + xanthosine  (cytosol)
   Genes: ERR1022295.contigs.RAST.CDS.2033 or ERR1022295.contigs.RAST.CDS.1031 or ERR1022295.contigs.RAST.CDS.2034

19. Purine-Nucleoside Phosphorylase (Xanthosine), EC 2.4.2.-, 2.4.2.1
   phosphate + xanthosine <=> alpha-D-Ribose 1-phosphate + Xanthine  (cytosol)
   Genes: ERR1022295.contigs.RAST.CDS.325

20. Purine-Nucleoside Phosphorylase (Adenosine), EC 2.4.2.1
   Adenosine + phosphate <=> Adenine + alpha-D-Ribose 1-phosphate  (cytosol)
   Genes: ERR1022295.contigs.RAST.CDS.325

21. adenine deaminase, EC 3.5.4.2
   Adenine + H2O + H+ => Hypoxanthine + Ammonium  (cytosol)
   Genes: ERR1022295.contigs.RAST.CDS.630

22. hypoxanthine dehydrogenase, EC 1.17.1.4
   H2O + Hypoxanthine + NAD+ => H+ + NADH + Xanthine  (cytosol)
   Genes: (ERR1022295.contigs.RAST.CDS.2022 or ERR1022295.contigs.RAST.CDS.1703 or ERR1022295.contigs.RAST.CDS.1705) or (ERR1022295.contigs.RAST.CDS.1673 or ERR1022295.contigs.RAST.CDS.1706) or ERR1022295.contigs.RAST.CDS.1707

23. Nucleoside-Diphosphate Kinase (ATP:GDP), EC 2.7.4.6
   ATP + GDP <=> ADP + GTP  (cytosol)

24. Nucleoside-Diphosphate Kinase (ATP:UDP), EC 2.7.4.6
   ATP + UDP <=> ADP + UTP  (cytosol)

25. CTP Synthase (NH3), EC 6.3.4.2
   ATP + Ammonium + UTP => ADP + CTP + 2 H+ + phosphate  (cytosol)
   Genes: ERR1022295.contigs.RAST.CDS.1650

26. ribonucleoside-triphosphate reductase (CTP), EC 1.17.4.2
   CTP + Reduced thioredoxin => dCTP + H2O + Oxidized thioredoxin  (cytosol)
   Genes: ERR1022295.contigs.RAST.CDS.147 or ERR1022295.contigs.RAST.CDS.2997

27. UTPcytidine 5-phosphotransferase, EC 2.7.1.48
   Cytidine + UTP => CMP + H+ + UDP  (cytosol)
   Genes: ERR1022295.contigs.RAST.CDS.1782

28. ribonucleoside-triphosphate reductase (UTP), EC 1.17.4.2
   Reduced thioredoxin + UTP => dUTP + H2O + Oxidized thioredoxin  (cytosol)
   Genes: ERR1022295.contigs.RAST.CDS.147 or ERR1022295.contigs.RAST.CDS.2997

29. 5-Nucleotidase (dAMP), EC 3.1.3.5, 3.1.3.89
   dAMP(2-) + H2O => 2-deoxyadenosine + phosphate  (cytosol)
   Genes: ERR1022295.contigs.RAST.CDS.2033 or ERR1022295.contigs.RAST.CDS.1031 or ERR1022295.contigs.RAST.CDS.2034

30. 5-Nucleotidase (AMP), EC 3.1.3.5
   AMP + H2O => Adenosine + phosphate  (cytosol)
   Genes: ERR1022295.contigs.RAST.CDS.2034 or ERR1022295.contigs.RAST.CDS.1031 or ERR1022295.contigs.RAST.CDS.2033

31. 5-Nucleotidase (dGMP), EC 3.1.3.5, 3.1.3.89
   dGMP + H2O => Deoxyguanosine + phosphate  (cytosol)
   Genes: ERR1022295.contigs.RAST.CDS.2033 or ERR1022295.contigs.RAST.CDS.1031 or ERR1022295.contigs.RAST.CDS.2034

32. ribonucleoside-triphosphate reductase (ATP), EC 1.17.4.2
   ATP + Reduced thioredoxin => dATP + H2O + Oxidized thioredoxin  (cytosol)
   Genes: ERR1022295.contigs.RAST.CDS.147 or ERR1022295.contigs.RAST.CDS.2997

33. ribonucleoside-triphosphate reductase (GTP), EC 1.17.4.2
   GTP + Reduced thioredoxin => dGTP + H2O + Oxidized thioredoxin  (cytosol)
   Genes: ERR1022295.contigs.RAST.CDS.147 or ERR1022295.contigs.RAST.CDS.2997

34. Nucleoside triphosphate tripolyhydrolase, EC 3.1.5.1
   dGTP + H2O => Deoxyguanosine + triphosphate(5-)  (cytosol)
   Genes: ERR1022295.contigs.RAST.CDS.1777

35. adenylate kinase (Inorganic triphosphate), EC 2.7.4.3
   AMP + triphosphate(5-) <=> ADP + Diphosphate  (cytosol)
   Genes: ERR1022295.contigs.RAST.CDS.1394

36. Sulfate Adenylyltransferase, EC 2.7.7.4
   ATP + H+ + sulfate => 5-adenylyl sulfate(2-) + Diphosphate  (cytosol)
   Genes: ERR1022295.contigs.RAST.CDS.2192 or ERR1022295.contigs.RAST.CDS.2193

37. Thymidylate Synthase, EC 2.1.1.45
   dUMP + 5,10-Methylenetetrahydrofolate => 7,8-Dihydrofolate + dTMP  (cytosol)
   Genes: ERR1022295.contigs.RAST.CDS.318

38. DTMP Kinase, EC 2.7.4.12, 2.7.4.13, 2.7.4.9
   ATP + dTMP => ADP + dTDP  (cytosol)

39. Nucleoside-Diphosphate Kinase (ATP:dTDP), EC 2.7.4.6
   ATP + dTDP <=> ADP + dTTP  (cytosol)

40. UMP Kinase, EC 2.7.4.14, 2.7.4.22, 2.7.4.4
   ATP + UMP <=> ADP + UDP  (cytosol)

Genes: ERR1022295.contigs.RAST.CDS.630, ERR1022295.contigs.RAST.CDS.1394, ERR1022295.contigs.RAST.CDS.173, ERR1022295.contigs.RAST.CDS.3093, ERR1022295.contigs.RAST.CDS.1322, ERR1022295.contigs.RAST.CDS.1650, ERR1022295.contigs.RAST.CDS.1782, ERR1022295.contigs.RAST.CDS.2769, ERR1022295.contigs.RAST.CDS.767, ERR1022295.contigs.RAST.CDS.2368, ERR1022295.contigs.RAST.CDS.1729, ERR1022295.contigs.RAST.CDS.1816, ERR1022295.contigs.RAST.CDS.420, ERR1022295.contigs.RAST.CDS.2338, ERR1022295.contigs.RAST.CDS.325, ERR1022295.contigs.RAST.CDS.1202, ERR1022295.contigs.RAST.CDS.2022, ERR1022295.contigs.RAST.CDS.1703, ERR1022295.contigs.RAST.CDS.1705, ERR1022295.contigs.RAST.CDS.1673, ERR1022295.contigs.RAST.CDS.1706, ERR1022295.contigs.RAST.CDS.1707, ERR1022295.contigs.RAST.CDS.144, ERR1022295.contigs.RAST.CDS.301, ERR1022295.contigs.RAST.CDS.2033, ERR1022295.contigs.RAST.CDS.1031, ERR1022295.contigs.RAST.CDS.2034, ERR1022295.contigs.RAST.CDS.1777, ERR1022295.contigs.RAST.CDS.147, ERR1022295.contigs.RAST.CDS.2997, ERR1022295.contigs.RAST.CDS.2192, ERR1022295.contigs.RAST.CDS.2193, ERR1022295.contigs.RAST.CDS.318

Subsystem: Nucleotide interconversion